Model Exported from COBRA Toolbox (emilpaulitz/PCM): Reactions with no subsystem
Organism: Arabidopsis thaliana
76 reactions and 95 genes.

- NAD+ + 2 Glutathione ⇌ NADH + H+, proton + Glutathione disulfide in the chloroplast. glutathione:NAD+ oxidoreductase (EC 1.8.1.7), encoded by LOC107767974 or LOC107817696. Rhea 75699, 75700; KEGG R00094; MetaNetX MNXR100097.
- Guanosine diphosphate + Phosphoenolpyruvate + H+, proton → Pyruvate + Guanosine triphosphate in the chloroplast. GTP:pyruvate 2-O-phosphotransferase (EC 2.7.1.40), encoded by ((lcl_NW_015832606.1_prot_XP_016504964.1_18350 or lcl_NW_015909863.1_prot_XP_016459971.1_53441) and (lcl_NW_015874192.1_prot_XP_016435402.1_31365 or lcl_NW_015903090.1_prot_XP_016453088.1_47233 or lcl_NW_015914646.1_prot_XP_016464606.1_57632)) or ((lcl_NW_015874192.1_prot_XP_016435402.1_31365 or lcl_NW_015903090.1_prot_XP_016453088.1_47233 or lcl_NW_015914646.1_prot_XP_016464606.1_57632) and (lcl_NW_015825970.1_prot_XP_016502515.1_16148 or lcl_NW_015909089.1_prot_XP_016459341.1_52879)). Rhea 30295, 30296; KEGG R00430; MetaNetX MNXR188179.
- Pyruvate + H+, proton + (R)-N6-lipoyl-L-lysyl-[protein] → CO2, carbon dioxide + (R)-N6-(S8-acetyldihydrolipoyl)-L-lysine residue in the chloroplast. pyruvate:[dihydrolipoyllysine-residue acetyltransferase]-lipoyllysine 2-oxidoreductase (decarboxylating, acceptor-acetylating) (EC 1.2.4.1), encoded by LOC107760338 or LOC107770390 or LOC107797637 or LOC107797927 or LOC107825096 or LOC107830854 or lcl_NW_015792736.1_prot_XP_016514014.1_2570 or lcl_NW_015818772.1_prot_XP_016499762.1_13653 or lcl_NW_015869782.1_prot_XP_016433857.1_29973 or lcl_NW_015880302.1_prot_XP_016437450.1_33210 or lcl_NW_015890470.1_prot_XP_016445179.1_40162 or lcl_NW_015928468.1_prot_XP_016476024.1_67898. KEGG R01699; MetaNetX MNXR107129.
- NADP+ + Formate ⇌ NADPH + CO2, carbon dioxide in the chloroplast. formate:NADP+ oxidoreductase (EC 1.17.1.10), encoded by GRMZM2G085078_T01.CDS or GRMZM2G085078_T02.CDS. Rhea 12000, 12001; KEGG R00134; MetaNetX MNXR106403. Evidence and GPR from Uniprot or BRENDA
- ThPP, Thiamine pyrophosphate + 2-Acetolactate ⇌ Pyruvate + 2-(alpha-Hydroxyethyl)thiamine diphosphate in the chloroplast. 2-Acetolactate pyruvate-lyase (carboxylating) (EC 2.2.1.6), encoded by LOC107787457 or LOC107799742 or lcl_NW_015807902.1_prot_XP_016495041.1_9395 or lcl_NW_015931609.1_prot_XP_016478370.1_70016. Rhea 24805, 24806; KEGG R03050; MetaNetX MNXR190694.
- alpha-Ketoglutarate, 2-Oxoglutarate + H+, proton + D-Alanine ⇌ Pyruvate + D-Glutamate in the chloroplast. D-alanine:2-oxoglutarate aminotransferase (EC 2.6.1.21), encoded by ADCL [At5g57850]. Rhea 15869, 15870; KEGG R01148; MetaNetX MNXR95696. Imported from aragem model, gpr from Uniprot
- Glutamate + H+, proton ⇌ D-Glutamate in the chloroplast. glutamate racemase (EC 5.1.1.3), encoded by A0A9Q0BYR0. Rhea 12813, 12814; KEGG R00260; MetaNetX MNXR100288. Evidence exists only for production of D-glutamate, so there must be some way to get rid of it
- H+, proton + 2-Oxobutanoate + 2-(alpha-Hydroxyethyl)thiamine diphosphate ⇌ ThPP, Thiamine pyrophosphate + (S)-2-Aceto-2-hydroxybutanoate in the chloroplast. (S)-2-Aceto-2-hydroxybutanoate pyruvate-lyase (carboxylating) (EC 2.2.1.6), encoded by LOC107787457 or LOC107799742 or lcl_NW_015807902.1_prot_XP_016495041.1_9395 or lcl_NW_015931609.1_prot_XP_016478370.1_70016. Rhea 33691, 33692; KEGG R04673; MetaNetX MNXR151559.
- Phosphoenolpyruvate + H+, proton + CDP → Pyruvate + Cytidine triphosphate in the chloroplast. CTP:pyruvate 2-O-phosphotransferase (EC 2.7.1.40), encoded by ((lcl_NW_015832606.1_prot_XP_016504964.1_18350 or lcl_NW_015909863.1_prot_XP_016459971.1_53441) and (lcl_NW_015874192.1_prot_XP_016435402.1_31365 or lcl_NW_015903090.1_prot_XP_016453088.1_47233 or lcl_NW_015914646.1_prot_XP_016464606.1_57632)) or ((lcl_NW_015874192.1_prot_XP_016435402.1_31365 or lcl_NW_015903090.1_prot_XP_016453088.1_47233 or lcl_NW_015914646.1_prot_XP_016464606.1_57632) and (lcl_NW_015825970.1_prot_XP_016502515.1_16148 or lcl_NW_015909089.1_prot_XP_016459341.1_52879)). Rhea 56952, 56953; KEGG R00572; MetaNetX MNXR188730.
- Cytidine triphosphate + H+, proton + D-Fructose 6-phosphate → CDP + Fructose 1,6-bisphosphate in the chloroplast. CTP:D-fructose-6-phosphate 1-phosphotransferase (EC 2.7.1.11), encoded by LOC107776410 or LOC107800470 or LOC107810931 or lcl_NW_015932684.1_prot_XP_016479126.1_70704. KEGG R00767; MetaNetX MNXR173114.
- Uridine diphosphate + Phosphoenolpyruvate + H+, proton → Pyruvate + Uridine triphosphate in the chloroplast. UTP:pyruvate 2-O-phosphotransferase (EC 2.7.1.40), encoded by ((lcl_NW_015832606.1_prot_XP_016504964.1_18350 or lcl_NW_015909863.1_prot_XP_016459971.1_53441) and (lcl_NW_015874192.1_prot_XP_016435402.1_31365 or lcl_NW_015903090.1_prot_XP_016453088.1_47233 or lcl_NW_015914646.1_prot_XP_016464606.1_57632)) or ((lcl_NW_015874192.1_prot_XP_016435402.1_31365 or lcl_NW_015903090.1_prot_XP_016453088.1_47233 or lcl_NW_015914646.1_prot_XP_016464606.1_57632) and (lcl_NW_015825970.1_prot_XP_016502515.1_16148 or lcl_NW_015909089.1_prot_XP_016459341.1_52879)). Rhea 56948, 56949; KEGG R00659; MetaNetX MNXR188728.
- Uridine triphosphate + H+, proton + D-Fructose 6-phosphate → Uridine diphosphate + Fructose 1,6-bisphosphate in the chloroplast. UTP:D-fructose-6-phosphate 1-phosphotransferase (EC 2.7.1.11), encoded by LOC107776410 or LOC107800470 or LOC107810931 or lcl_NW_015932684.1_prot_XP_016479126.1_70704. KEGG R00769; MetaNetX MNXR173115.
- Phosphoenolpyruvate + 2 H+, proton + IDP → Pyruvate + ITP in the chloroplast. ITP:pyruvate 2-O-phosphotransferase (EC 2.7.1.40), encoded by ((lcl_NW_015832606.1_prot_XP_016504964.1_18350 or lcl_NW_015909863.1_prot_XP_016459971.1_53441) and (lcl_NW_015874192.1_prot_XP_016435402.1_31365 or lcl_NW_015903090.1_prot_XP_016453088.1_47233 or lcl_NW_015914646.1_prot_XP_016464606.1_57632)) or ((lcl_NW_015874192.1_prot_XP_016435402.1_31365 or lcl_NW_015903090.1_prot_XP_016453088.1_47233 or lcl_NW_015914646.1_prot_XP_016464606.1_57632) and (lcl_NW_015825970.1_prot_XP_016502515.1_16148 or lcl_NW_015909089.1_prot_XP_016459341.1_52879)). Rhea 56956, 56957; KEGG R00724; MetaNetX MNXR189836.
- Glucose + ITP → D-Glucose 6-phosphate + IDP in the chloroplast. ITP:D-glucose 6-phosphotransferase (EC 2.7.1.1), encoded by LOC107790581 or LOC107816110. KEGG R00725; MetaNetX MNXR192051.
- ITP + D-Fructose 6-phosphate → IDP + Fructose 1,6-bisphosphate in the chloroplast. ITP:D-fructose-6-phosphate 1-phosphotransferase (EC 2.7.1.11), encoded by LOC107776410 or LOC107800470 or LOC107810931 or lcl_NW_015932684.1_prot_XP_016479126.1_70704. KEGG R00770; MetaNetX MNXR173116.
- Phosphoenolpyruvate + H+, proton + dADP → Pyruvate + dATP in the chloroplast. dATP:pyruvate 2-O-phosphotransferase (EC 2.7.1.40), encoded by ((lcl_NW_015832606.1_prot_XP_016504964.1_18350 or lcl_NW_015909863.1_prot_XP_016459971.1_53441) and (lcl_NW_015874192.1_prot_XP_016435402.1_31365 or lcl_NW_015903090.1_prot_XP_016453088.1_47233 or lcl_NW_015914646.1_prot_XP_016464606.1_57632)) or ((lcl_NW_015874192.1_prot_XP_016435402.1_31365 or lcl_NW_015903090.1_prot_XP_016453088.1_47233 or lcl_NW_015914646.1_prot_XP_016464606.1_57632) and (lcl_NW_015825970.1_prot_XP_016502515.1_16148 or lcl_NW_015909089.1_prot_XP_016459341.1_52879)). Rhea 30727, 30728; KEGG R01138; MetaNetX MNXR97145.
- Glucose + H+, proton + dATP → D-Glucose 6-phosphate + dADP in the chloroplast. dATP:D-glucose 6-phosphotransferase (EC 2.7.1.1), encoded by LOC107790581 or LOC107816110. KEGG R01139; MetaNetX MNXR192053.
- H2O, water + 5,10-Methenyltetrahydrofolate ⇌ H+, proton + 10-Formyltetrahydrofolate in the chloroplast. 5,10-Methenyltetrahydrofolate 5-hydrolase (decyclizing) (EC 3.5.4.9), encoded by LOC107810393 or LOC107829089. Rhea 23700, 23701; KEGG R01655; MetaNetX MNXR188454.
- 2 H+, proton + beta-D-glucose 6-phosphate ⇌ D-Fructose 6-phosphate in the chloroplast. beta-D-Glucose 6-phosphate ketol-isomerase (EC 5.3.1.9), encoded by LOC107788918 or LOC107819267 or lcl_NW_015821684.1_prot_XP_016500850.1_14642 or lcl_NW_015916430.1_prot_XP_016466141.1_59027 or lcl_NW_015916430.1_prot_XP_016466143.1_59026. KEGG R03321; MetaNetX MNXR191976.
- Ammonia + alpha-Ketoglutarate, 2-Oxoglutarate + 2 H+, proton + 2 Reduced ferredoxin → H2O, water + Glutamate + 2 Oxidized ferredoxin in the chloroplast. L-glutamate:ferredoxin oxidoreductase (deaminating) (EC 1.4.7.1), encoded by LOC107809098 or LOC107822887 or lcl_NW_015832596.1_prot_XP_016504957.1_18343 or lcl_NW_015947509.1_prot_XP_016489179.1_79731. KEGG R10086; MetaNetX MNXR113463.
- H2O, water + Adenosine 3',5'-bisphosphate → Orthophosphate + Adenosine 5-monophosphate in the chloroplast. adenosine-3',5'-bisphosphate 3'-phosphohydrolase (EC 3.1.3.7, 3.1.3.97), no gene assigned. Rhea 10040, 10041; KEGG R00188; MetaNetX MNXR190736. Imported from aragem model, gpr from Uniprot
- Adenosine 5-monophosphate + 2 H+, proton + Sulfite + Thioredoxin disulfide → Adenosine 5-phosphosulfate + Thioredoxin in the chloroplast. AMP,sulfite:thioredoxin-disulfide oxidoreductase (adenosine-5'-phosphosulfate-forming) (EC 1.8.4.10), encoded by A0A1S3AZP0. KEGG R07176; MetaNetX MNXR153000. Evidence and GPR from Uniprot or BRENDA
- O-Acetyl-L-serine + Thiosulfate + Thioredoxin ⇌ Acetate + 2 H+, proton + Sulfite + Cysteine + Thioredoxin disulfide in the chloroplast. O3-acetyl-L-serine:thiosulfate 2-amino-2-carboxyethyltransferase (reducing, L-cysteine-forming); (EC 2.5.1.47), encoded by OASB [At2g43750]. KEGG R04859; MetaNetX MNXR152928.
- NADPH + 2 S-Adenosylmethionine + tRNA containing 6-isopentenyladenosine + Sulfur donor ⇌ NADP+ + Adenosylhomocysteine + L-Methionine + H+, proton + 5'-Deoxyadenosine + 2-Methylthio-N6-dimethylallyladenine in tRNA in the chloroplast. tRNA (N6-dimethylallyladenosine):sulfur-donor,S-adenosyl-L-methionine C2-methylthiotransferase (EC 2.8.4.3), encoded by LOC107771927 or LOC107818346. KEGG R10645; MetaNetX MNXR113966.
- NADPH + S-Adenosylmethionine + tRNA containing 6-isopentenyladenosine + Sulfur donor ⇌ NADP+ + L-Methionine + 5'-Deoxyadenosine + 2-Thio-N6-dimethylallyladenine in tRNA in the chloroplast. R10646 (EC 2.8.4.3), encoded by LOC107771927 or LOC107818346. KEGG R10646; MetaNetX MNXR113967.
- S-Adenosylmethionine + 2-Thio-N6-dimethylallyladenine in tRNA ⇌ Adenosylhomocysteine + H+, proton + 2-Methylthio-N6-dimethylallyladenine in tRNA in the chloroplast. R10647 (EC 2.8.4.3), encoded by LOC107771927 or LOC107818346. KEGG R10647; MetaNetX MNXR113968.
- Adenosine 5-triphosphate + 2 H+, proton + Bicarbonate → Adenosine 5-diphosphate + Carboxyphosphate in the chloroplast. ATP:HCO3- phosphotransferase (EC 6.3.5.5), encoded by LOC107778194 or lcl_NW_015833728.1_prot_XP_016505383.1_18728 or lcl_NW_015912380.1_prot_XP_016462461.1_55690. Rhea 46744, 46745; KEGG R10948; MetaNetX MNXR114256.
- Adenosine 5-diphosphate + H+, proton + Sucrose ⇌ ADP-Glucose + D-Fructose in the chloroplast. ADP-glucose:D-fructose 2-alpha-D-glucosyltransferase (EC 2.4.1.13), encoded by SUS2 [At5g49190]. Rhea 55080, 55081; KEGG R08676; MetaNetX MNXR150379. Evidence and GPR from Uniprot or BRENDA
- Adenosine 5-diphosphate + 3 H+, proton + D-Ribose 5-phosphate → Orthophosphate + ADP-ribose in the chloroplast. ADP:D-ribose-5-phosphate adenylyltransferase (EC 2.7.7.35), encoded by unknown gene. Rhea 14529, 14530; KEGG R01052; MetaNetX MNXR152047. Evidence and GPR from Uniprot or BRENDA
- Ammonia + Carboxyphosphate → Orthophosphate + 3 H+, proton + Carbamate in the chloroplast. R10949 (EC 6.3.5.5), encoded by LOC107778194 or lcl_NW_015833728.1_prot_XP_016505383.1_18728 or lcl_NW_015912380.1_prot_XP_016462461.1_55690. Rhea 46748, 46749; KEGG R10949; MetaNetX MNXR114257.
- S-Adenosylmethionine + Tetrahydropteroyltri-L-glutamate ⇌ Adenosylhomocysteine + H+, proton + 5-Methyltetrahydropteroyltri-L-glutamate in the chloroplast. adomet-dependent methyltransferase (EC 2.1.1.-), no gene assigned. see doi.org/10.1074/jbc.M313250200
- Phosphoenolpyruvate + 2 H+, proton + dGDP → Pyruvate + dGTP in the chloroplast. dGTP:pyruvate 2-O-phosphotransferase (EC 2.7.1.40), encoded by (PKp3 [At1g32440] and PKP-ALPHA [At3g22960]) or (PKP-ALPHA [At3g22960] and PKP-BETA1 [At5g52920]). Rhea 30791, 30792; KEGG R01858; MetaNetX MNXR95613.
- Adenosine 5-triphosphate + H+, proton + Adenylyl selenate → Adenosine 5-diphosphate + 3'-Phosphoadenylyl selenate in the chloroplast. ATP:adenylylsulfate 3'-phosphotransferase (EC 2.7.1.25), encoded by APK [At2g14750] or APK4 [At5g67520] or AKN2 [At4g39940]. KEGG R04928; MetaNetX MNXR190609. Imported from aragem model, gpr from Uniprot
- NADPH + 3'-Phosphoadenylyl selenate → NADP+ + 5 H+, proton + Selenite + Adenosine 3',5'-bisphosphate in the chloroplast. rxn11637, encoded by unknown gene. KEGG R04940; MetaNetX MNXR109237. Evidence and GPR from Uniprot or BRENDA
- NADPH + H+, proton + Thioredoxin disulfide → NADP+ + Thioredoxin in the chloroplast. NADPH:oxidized-thioredoxin oxidoreductase (EC 1.8.1.9), encoded by NTRC [At2g41680]. KEGG R02016; MetaNetX MNXR146527.
- [Protein]-S-sulfanyl-L-cysteine + Thioredoxin → H+, proton + Hydrosulfide + [Protein]-L-cysteine + Thioredoxin disulfide in the chloroplast. R12690 (EC 2.8.1.2), no gene assigned. KEGG R12690; MetaNetX MNXR192772. Evidence and GPR from Uniprot or BRENDA
- O2, oxygen + 2 H+, proton + 2 Reduced ferredoxin + Pheophorbide a → H2O, water + 2 Oxidized ferredoxin + Epoxypheophorbide a in the chloroplast. R11227 (EC 1.14.15.17), encoded by ACD1 [At3g44880]. KEGG R11227; MetaNetX MNXR151037. Imported from aragem model, gpr from Uniprot
- H2O, water + 2 NAD+ + L-histidinol → 2 NADH + 2 H+, proton + L-Histidine in the chloroplast. L-histidinol:NAD+ oxidoreductase (EC 1.1.1.23), encoded by HDH [At5g63890]. Rhea 20641, 20642; KEGG R01158; MetaNetX MNXR100587. Imported from aragem model, gpr from Uniprot
- 2 H+, proton + 2 Reduced ferredoxin + Thioredoxin disulfide → 2 Oxidized ferredoxin + Thioredoxin in the chloroplast. ferredoxin:thioredoxin disulfide oxidoreductase (EC 1.8.7.2), encoded by AT2G04700 [At2g04700]. KEGG R09502; MetaNetX MNXR153626.
- 3 NADPH + 3 O2, oxygen + 2 H+, proton + Magnesium protoporphyrin monomethyl ester → 5 H2O, water + 3 NADP+ + Divinylprotochlorophyllide in the chloroplast. magnesium-protoporphyrin-IX 13-monomethyl ester,NADPH:oxygen oxidoreductase (hydroxylating) (EC 1.14.13.81), encoded by CRD1 [At3g56940]. KEGG R10068; MetaNetX MNXR151216. Imported from aragem model, gpr from Uniprot
- H2O, water + 5,10-Methenyltetrahydrofolate + 5-phosphoribosylglycineamide → 2 H+, proton + 5,6,7,8-Tetrahydrofolate + 5-phosphoribosyl-formylglycinamide in the chloroplast. rxn03005 (EC 2.1.2.2), encoded by AT1G31220 [At1g31220]. Rhea 31131, 31132; KEGG R04326; MetaNetX MNXR166698. Imported from aragem model, gpr from Uniprot
- NADH + H+, proton + Quinone → NAD+ + Hydroquinone in the chloroplast. NADH:quinone oxidoreductase (EC 1.6.5.2, 1.6.5.9), no gene assigned. KEGG R07358; MetaNetX MNXR111019. Evidence and GPR from Uniprot or BRENDA
- O2, oxygen + 2 Hydroquinone → 2 H2O, water + 2 Quinone in the chloroplast. Alternative NAD(P)H-ubiquinone oxidoreductase, encoded by IM [At4g22260].
- H2O, water + Sucrose → alpha-D-Glucose + D-Fructose in the chloroplast. sucrose alpha-glucohydrolase (EC 3.2.1.20, 3.2.1.26, 3.2.1.48), encoded by INV-E [At5g22510]. Rhea 33795, 33796; KEGG R00802; MetaNetX MNXR146364. Imported from aragem model, gpr from Uniprot
- H2O, water + Cyanoglycoside → Glucose + Cyanohydrin in the chloroplast. cyanoglycoside glucohydrolase (EC 3.2.1.21), encoded by Q41761 or P49235. KEGG R04949; MetaNetX MNXR149042. Imported from aragem model, gpr from Uniprot
- UDP-Glucose + Cyanohydrin → Uridine diphosphate + H+, proton + Cyanoglycoside in the chloroplast. UDPglucose:(S)-4-hydroxymandelonitrile beta-D-glucosyltransferase (EC 2.4.1.178, 2.4.1.63, 2.4.1.85), no gene assigned. KEGG R04948; MetaNetX MNXR152403. Imported from aragem model, gpr from Uniprot
- NADPH + H+, proton + Quinone → NADP+ + Hydroquinone in the chloroplast. NADPH:quinone oxidoreductase (EC 1.6.5.10, 1.6.5.2), no gene assigned. KEGG R07359; MetaNetX MNXR111020. Evidence and GPR from Uniprot or BRENDA
- 3 H+, proton + [PR0101] Isopentenyl_diphosphate + Dimethylallyl_diphosphate → Diphosphate, Pyrophosphate + Neryl diphosphate in the chloroplast. dimethylallyl-diphosphate:isopentenyl-diphosphate dimethylallylcistransferase (EC 2.5.1.142, 2.5.1.28, 2.5.1.92), encoded by C1K5M2. Rhea 11328, 11329; KEGG R01659; MetaNetX MNXR107110. Evidence and GPR from Uniprot or BRENDA
- Diphosphate, Pyrophosphate + all-trans-Octaprenyl diphosphate → [PR0101] Isopentenyl_diphosphate + all-trans-Heptaprenyl diphosphate in the chloroplast. rxn12008 (EC 2.5.1.-), encoded by GGPS1 [At4g36810] or SPS1 [At1g78510] or AT3G14530 [At3g14530] or AT2G18620 [At2g18620] or AT3G29430 [At3g29430] or GGPS3 [At3g14550] or TH1 [At1g22940] or AT3G14510 [At3g14510] or AT3G32040 [At3g32040]. KEGG R05611; MetaNetX MNXR109713. Imported from aragem model, gpr from Uniprot
- [PR0101] Isopentenyl_diphosphate + all-trans-Octaprenyl diphosphate → Diphosphate, Pyrophosphate + all-trans-Nonaprenyl diphosphate in the chloroplast. (E)-octaprenyl-diphosphate:isopentenyl-diphosphate octaprenyltranstransferase (EC 2.5.1.-), encoded by GGPS1 [At4g36810] or SPS1 [At1g78510] or AT3G14530 [At3g14530] or AT2G18620 [At2g18620] or AT3G29430 [At3g29430] or GGPS3 [At3g14550] or TH1 [At1g22940] or AT3G14510 [At3g14510] or AT3G32040 [At3g32040]. KEGG R07267; MetaNetX MNXR110950. Imported from aragem model, gpr from Uniprot
- [PR0101] Isopentenyl_diphosphate + Neryl diphosphate ⇌ Diphosphate, Pyrophosphate + 2-cis,6-cis-Farnesyl diphosphate in the chloroplast. R12638 (EC 2.5.1.142, 2.5.1.92), encoded by K7WQ45. Rhea 64572, 64573; KEGG R12638; MetaNetX MNXR117266.
- [PR0101] Isopentenyl_diphosphate + 2-cis,6-cis-Farnesyl diphosphate ⇌ Diphosphate, Pyrophosphate + Nerylneryl diphosphate in the chloroplast. R12639 (EC 2.5.1.142), encoded by K7WQ45. Rhea 64580, 64581; KEGG R12639; MetaNetX MNXR194295.
- [PR0101] Isopentenyl_diphosphate + all-trans-Pentaprenyl diphosphate → Diphosphate, Pyrophosphate + all-trans-Hexaprenyl diphosphate in the chloroplast. PPTT (EC 2.5.1.-), encoded by GGPS1 [At4g36810] or SPS1 [At1g78510] or AT3G14530 [At3g14530] or AT2G18620 [At2g18620] or AT3G29430 [At3g29430] or GGPS3 [At3g14550] or TH1 [At1g22940] or AT3G14510 [At3g14510] or AT3G32040 [At3g32040]. KEGG R05613; MetaNetX MNXR146117. Imported from aragem model, gpr from Uniprot
- [PR0101] Isopentenyl_diphosphate + all-trans-Hexaprenyl diphosphate → Diphosphate, Pyrophosphate + all-trans-Heptaprenyl diphosphate in the chloroplast. trans-hexaprenyltranstransferase (EC 2.5.1.-), encoded by GGPS1 [At4g36810] or SPS1 [At1g78510] or AT3G14530 [At3g14530] or AT2G18620 [At2g18620] or AT3G29430 [At3g29430] or GGPS3 [At3g14550] or TH1 [At1g22940] or AT3G14510 [At3g14510] or AT3G32040 [At3g32040]. KEGG R05612; MetaNetX MNXR145196. Imported from aragem model, gpr from Uniprot
- [PR0101] Isopentenyl_diphosphate + all-trans-Heptaprenyl diphosphate → Diphosphate, Pyrophosphate + all-trans-Octaprenyl diphosphate in the chloroplast. (E)-heptaprenyl-diphosphate:isopentenyl-diphosphate heptaprenyltranstransferase, encoded by GGPS1 [At4g36810] or SPS1 [At1g78510] or AT3G14530 [At3g14530] or AT2G18620 [At2g18620] or AT3G29430 [At3g29430] or GGPS3 [At3g14550] or TH1 [At1g22940] or AT3G14510 [At3g14510] or AT3G32040 [At3g32040].
- Glutamine + H+, proton + Phenylpyruvate ⇌ Phenylalanine + 2-Oxoglutaramate in the chloroplast. L-glutamine:phenylpyruvate aminotransferase (EC 2.6.1.64), encoded by unknown gene. Rhea 17593, 17594; KEGG R01375; MetaNetX MNXR125927. Evidence and GPR from Uniprot or BRENDA
- NAD+ + FADH2 ⇌ NADH + H+, proton + FAD; Flavin adenine dinucleotide in the chloroplast. FADH2:NAD+ oxidoreductase (EC 1.5.1.36, 1.5.1.37, 1.5.1.45), encoded by unknown gene. Rhea 30147, 30148; KEGG R09748; MetaNetX MNXR192650. Added for modeling purpose. Some way of activating FAD must be present
- H2O, water + NADH + 2 H+, proton → (6S)-6beta-Hydroxy-1,4,5,6-tetrahydronicotinamide-adenine dinucleotide in the chloroplast. spontaneous NADH damaging; MNXR117736, no gene assigned.
- H2O, water + Guanosine 3'-diphosphate 5'-triphosphate ⇌ Orthophosphate + H+, proton + Guanosine 3',5'-bis(diphosphate) in the chloroplast. guanosine 3'-diphosphate 5'-triphosphate 5'-phosphohydrolase (EC 3.6.1.11, 3.6.1.40), no gene assigned. Rhea 13073, 13074; KEGG R03409; MetaNetX MNXR100099. GPR unknown but connects pppGpp and ppGpp, and for both there is evidence in the chloroplast
- H2O, water + O2, oxygen + D-Alanine → Ammonia + Pyruvate + Hydrogen peroxide in the chloroplast. D-alanine:oxygen oxidoreductase (deaminating) (EC 1.4.3.19, 1.4.3.3), encoded by GRMZM2G025977_T02.CDS or GRMZM2G025977_T03.CDS or GRMZM2G025977_T01.CDS. Rhea 22688, 22689; KEGG R05861; MetaNetX MNXR97134. Evidence and GPR from Uniprot or BRENDA
- H2O, water + NADPH → (6S)-6beta-Hydroxy-1,4,5,6-tetrahydronicotinamide-adenine dinucleotide phosphate in the chloroplast. spontaneous NADPH damaging; MNXR159750, no gene assigned.
- Cysteine + [Protein]-L-cysteine ⇌ L-Alanine + [Protein]-S-sulfanyl-L-cysteine in the chloroplast. L-cysteine:sulfur-acceptor sulfurtransferase (EC 2.8.1.7), encoded by LOC107790197 or LOC107793129. KEGG R11528; MetaNetX MNXR114822.
- [Protein]-L-cysteine + [Enzyme]-S-sulfanylcysteine ⇌ [Enzyme]-cysteine + [Protein]-S-sulfanyl-L-cysteine in the chloroplast. [enzyme]-S-sulfanylcysteine:sulfur-acceptor sulfurtransferase (EC 2.8.1.7), encoded by LOC107790197 or LOC107793129. KEGG R11529.
- Mercaptopyruvate + [Protein]-L-cysteine → Pyruvate + H+, proton + [Protein]-S-sulfanyl-L-cysteine in the chloroplast. R12689 (EC 2.8.1.2), no gene assigned. KEGG R12689; MetaNetX MNXR192771. Evidence and GPR from Uniprot or BRENDA
- NADP+ + 5,10-Methylenetetrahydrofolate ⇌ NADPH + 5,10-Methenyltetrahydrofolate in the chloroplast. 5,10-methylenetetrahydrofolate:NADP+ oxidoreductase (EC 1.5.1.5), encoded by LOC107810393 or LOC107829089. Rhea 22812, 22813; KEGG R01220; MetaNetX MNXR188456.
- Adenosine 5-triphosphate + Sedoheptulose 7-phosphate → Adenosine 5-diphosphate + H+, proton + Sedoheptulose 1,7-bisphosphate in the chloroplast. ATP:Sedoheptulose 7-phosphate 1-phosphotransferase (EC 2.7.1.11), encoded by LOC107776410 or LOC107800470 or LOC107810931 or lcl_NW_015932684.1_prot_XP_016479126.1_70704. Rhea 31443, 31444; KEGG R01843; MetaNetX MNXR145949.
- NAD+ + Dihydrosanguinarine ⇌ NADH + Sanguinarine in the chloroplast. dihydrosanguinarine:NAD+ oxidoreductase (EC 1.3.1.107), encoded by LOC107761048 or LOC107792715. Rhea 41660, 41661; KEGG R10798; MetaNetX MNXR114114.
- NADP+ + Dihydrosanguinarine ⇌ NADPH + Sanguinarine in the chloroplast. dihydrosanguinarine:NADP+ oxidoreductase (EC 1.3.1.107), encoded by LOC107761048 or LOC107792715. Rhea 41656, 41657; KEGG R10799; MetaNetX MNXR114115.
- NAD+ + Dihydrochelirubine ⇌ NADH + Chelirubine in the chloroplast. dihydrochelirubine:NAD+ oxidoreductase (EC 1.3.1.107), encoded by LOC107761048 or LOC107792715. Rhea 41664, 41665; KEGG R10800; MetaNetX MNXR114116.
- NADP+ + Dihydrochelirubine ⇌ NADPH + Chelirubine in the chloroplast. dihydrochelirubine:NADP+ oxidoreductase (EC 1.3.1.107), encoded by LOC107761048 or LOC107792715. Rhea 41668, 41669; KEGG R10801; MetaNetX MNXR114117.
- 2 Geranylgeranyl_diphosphate → 2 Diphosphate, Pyrophosphate + all-trans-Phytoene in the chloroplast. geranylgeranyl-diphosphate:geranylgeranyl-diphosphate geranylgeranyltransferase (EC 2.5.1.32), encoded by PSY [At5g17230]. KEGG R07916; MetaNetX MNXR146167. Imported from aragem model, gpr from Uniprot
- 2 Ascorbate + Violaxanthin → 2 H2O, water + 2 Dehydroascorbate + Zeaxanthin in the chloroplast. violaxanthin:ascorbate oxidoreductase (EC 1.23.5.1), encoded by NPQ1 [At1g08550]. KEGG R10055; MetaNetX MNXR191878. Imported from aragem model, gpr from Uniprot
- NADH + 2 Fe3+ → NAD+ + H+, proton + 2 Fe2+ in the chloroplast. Fe2+:NAD+ oxidoreductase; (EC 1.16.1.7), encoded by FRO7 [At5g49740]. KEGG R00092; MetaNetX MNXR106384. Imported from aragem model, gpr from Uniprot
- 15-cis-Phytoene + 2 Plastoquinone-9 → 9,9'-dicis-zeta-Carotene + 2 Plastoquinol-9 in the chloroplast. R07510 (EC 1.14.99.-), encoded by NCED4 [At4g19170] or CCD1 [At3g63520]. KEGG R07510; MetaNetX MNXR111131. Imported from aragem model, gpr from Uniprot; Modified to account for stoichiometry; Mechanism unknown
- L-Valine + (S)-3-Methyl-2-oxopentanoic acid → H+, proton + 3-Methyl-2-oxobutanoate + L-Isoleucine in the chloroplast. valine:(S)-3-methyl-2-oxopentanoate aminotransferase (EC 2.6.1.32), encoded by unknown gene. Rhea 11468, 11469; KEGG R02200; MetaNetX MNXR107369. Evidence and GPR from Uniprot or BRENDA
- 2-Acetolactate → 3-Hydroxy-3-methyl-2-oxobutanoic acid in the chloroplast. 2-acetolactate methylmutase (EC 5.4.99.3), encoded by GRMZM2G004382_T02.CDS or GRMZM2G004382_T01.CDS. Rhea 16361, 16362; MetaNetX MNXR188297. Evidence and GPR from Uniprot or BRENDA